PROTEIN ASSEMBLY in an organism or community that the file does not name
Subsystem of reduced_model_ZeLa_P2_Bio145 (LewisLabUCSD/iCHO3K), a genome-scale metabolic model of an organism or community that the file does not name. It holds 17 reactions and 30 genes.

- 17 l-argininium(1+) + 16 l-aspartate(1-) + 801 atp c10h12n5o13p3 + 5 l-asparagine + 1068 h2o + 19 l-glutamine + 30 l-glutamate(1-) + 23 l-alanine + 10 l-proline + 4 l-methionine + 6 l-histidine + 16 l-serine + 11 glycine + 12 l-threonine + 41 l-leucine + 22 l-lysinium(1+) + 8 l-phenylalanine + 5 l-tryptophan + 7 l-tyrosine + 15 l-valine → 801 phosphate + 801 adp c10h12n5o10p2 + apoa1 in the cytosol. Apo-Ai Protein Assembly, encoded by Bmp1 or Apoa1.
- 27 l-argininium(1+) + 36 l-aspartate(1-) + 2436 atp c10h12n5o13p3 + 17 l-asparagine + 2436 h2o + 20 l-glutamine + 62 l-glutamate(1-) + 63 l-alanine + 24 l-proline + 7 l-methionine + 16 l-histidine + 28 l-serine + 13 glycine + 29 l-threonine + 35 l-cysteine + 9 l-isoleucine + 64 l-leucine + 60 l-lysinium(1+) + 35 l-phenylalanine + 2 l-tryptophan + 19 l-tyrosine + 43 l-valine → 609 amp c10h12n5o7p + 609 diphosphate + 1827 phosphate + 1827 adp c10h12n5o10p2 + albumin in the cytosol. Albumin Protein Assembly, encoded by Alb.
- 16 l-argininium(1+) + 25 l-aspartate(1-) + 1692 atp c10h12n5o13p3 + 19 l-asparagine + 1692 h2o + 17 l-glutamine + 29 l-glutamate(1-) + 34 l-alanine + 16 l-proline + 14 l-methionine + 9 l-histidine + 30 l-serine + 16 glycine + 29 l-threonine + 3 l-cysteine + 20 l-isoleucine + 59 l-leucine + 26 l-lysinium(1+) + 25 l-phenylalanine + 3 l-tryptophan + 9 l-tyrosine + 24 l-valine → 423 amp c10h12n5o7p + 423 diphosphate + 1269 phosphate + 1269 adp c10h12n5o10p2 + antichymotrypsin in the cytosol. Serpin Peptidase Inhibitor, Clade A (Alpha-1 Antiproteinase, Antitrypsin), Member 3 Protein Assembly, encoded by LOC100764848.
- 7 l-argininium(1+) + 24 l-aspartate(1-) + 1672 atp c10h12n5o13p3 + 19 l-asparagine + 1672 h2o + 18 l-glutamine + 32 l-glutamate(1-) + 26 l-alanine + 19 l-proline + 10 l-methionine + 13 l-histidine + 25 l-serine + 24 glycine + 30 l-threonine + 3 l-cysteine + 20 l-isoleucine + 51 l-leucine + 34 l-lysinium(1+) + 27 l-phenylalanine + 3 l-tryptophan + 6 l-tyrosine + 27 l-valine → 418 amp c10h12n5o7p + 418 diphosphate + 1254 phosphate + 1254 adp c10h12n5o10p2 + antitrypsin in the cytosol. Serpin Peptidase Inhibitor, Clade A (Alpha-1 Antiproteinase, Antitrypsin), Member 1 Protein Assembly, encoded by Serpina1.
- 150 l-argininium(1+) + 233 l-aspartate(1-) + 18244 atp c10h12n5o13p3 + 247 l-asparagine + 18244 h2o + 230 l-glutamine + 298 l-glutamate(1-) + 275 l-alanine + 171 l-proline + 79 l-methionine + 115 l-histidine + 392 l-serine + 207 glycine + 300 l-threonine + 25 l-cysteine + 285 l-isoleucine + 533 l-leucine + 357 l-lysinium(1+) + 224 l-phenylalanine + 37 l-tryptophan + 151 l-tyrosine + 252 l-valine → 4561 amp c10h12n5o7p + 4561 diphosphate + 13683 phosphate + 13683 adp c10h12n5o10p2 + apob100 in the cytosol. Apolipoprotein B Protein Assembly, encoded by Apob.
- 3 l-alanine + 3 glycine + l-asparagine + 348 h2o + 13 l-aspartate(1-) + 9 l-glutamate(1-) + l-argininium(1+) + 5 l-proline + 348 atp c10h12n5o13p3 + 3 l-glutamine + 3 l-serine + l-threonine + l-cysteine + 5 l-methionine + 3 l-phenylalanine + 4 l-tyrosine + 8 l-isoleucine + 10 l-leucine + 7 l-lysinium(1+) + 6 l-valine + l-histidine → 261 adp c10h12n5o10p2 + 261 phosphate + 87 amp c10h12n5o7p + 87 diphosphate + mitoapo-acp in the mitochondrion. Acp Protein Assembly, encoded by Ndufab1.
- 4 l-argininium(1+) + 4 l-aspartate(1-) + 332 atp c10h12n5o13p3 + l-asparagine + 332 h2o + 3 l-glutamine + 8 l-glutamate(1-) + 5 l-alanine + 4 l-proline + 2 l-methionine + 9 l-serine + 3 glycine + 3 l-threonine + 4 l-isoleucine + 12 l-leucine + 9 l-lysinium(1+) + 4 l-phenylalanine + l-tryptophan + 7 l-valine → 83 amp c10h12n5o7p + 83 diphosphate + 249 phosphate + 249 adp c10h12n5o10p2 + apoc1 in the cytosol. Apo-Cib Protein Assembly, encoded by Apoc1.
- 2 l-argininium(1+) + 4 l-aspartate(1-) + 404 atp c10h12n5o13p3 + l-asparagine + 404 h2o + 8 l-glutamine + 8 l-glutamate(1-) + 7 l-alanine + 5 l-proline + 3 l-methionine + 9 l-serine + 5 glycine + 10 l-threonine + l-isoleucine + 15 l-leucine + 6 l-lysinium(1+) + 4 l-phenylalanine + l-tryptophan + 5 l-tyrosine + 7 l-valine → 101 amp c10h12n5o7p + 101 diphosphate + 303 phosphate + 303 adp c10h12n5o10p2 + apoc2 in the cytosol. Apo-Cii Protein Assembly, encoded by Apoc2.
- 4 l-argininium(1+) + 7 l-aspartate(1-) + 396 atp c10h12n5o13p3 + 396 h2o + 6 l-glutamine + 5 l-glutamate(1-) + 15 l-alanine + 3 l-proline + 3 l-methionine + l-histidine + 12 l-serine + 3 glycine + 5 l-threonine + 11 l-leucine + 6 l-lysinium(1+) + 4 l-phenylalanine + 3 l-tryptophan + 2 l-tyrosine + 9 l-valine → 99 amp c10h12n5o7p + 99 diphosphate + 297 phosphate + 297 adp c10h12n5o10p2 + apoc3 in the cytosol. Apo-Ciii Protein Assembly, encoded by Apoc3.
- 134 l-argininium(1+) + 176 l-aspartate(1-) + 10696 atp c10h12n5o13p3 + 138 l-asparagine + 10696 h2o + 110 l-glutamine + 186 l-glutamate(1-) + 134 l-alanine + 114 l-proline + 48 l-methionine + 62 l-histidine + 278 l-serine + 262 glycine + 182 l-threonine + 48 l-cysteine + 104 l-isoleucine + 166 l-leucine + 154 l-lysinium(1+) + 98 l-phenylalanine + 60 l-tryptophan + 98 l-tyrosine + 122 l-valine → 2674 amp c10h12n5o7p + 2674 diphosphate + 8022 phosphate + 8022 adp c10h12n5o10p2 + fibrinogen in the cytosol. Fibrinogen Alpha Chain Protein Assembly, encoded by Fga.
- 42 l-argininium(1+) + 36 l-aspartate(1-) + 3240 atp c10h12n5o13p3 + 40 l-asparagine + 3240 h2o + 31 l-glutamine + 56 l-glutamate(1-) + 37 l-alanine + 69 l-proline + 11 l-methionine + 24 l-histidine + 56 l-serine + 62 glycine + 61 l-threonine + 48 l-cysteine + 22 l-isoleucine + 48 l-leucine + 49 l-lysinium(1+) + 21 l-phenylalanine + 19 l-tryptophan + 30 l-tyrosine + 48 l-valine → 810 amp c10h12n5o7p + 810 diphosphate + 2430 phosphate + 2430 adp c10h12n5o10p2 + plasminogen in the cytosol. Plasminogen Protein Assembly, encoded by Plg.
- 44 l-argininium(1+) + 35 l-aspartate(1-) + 2488 atp c10h12n5o13p3 + 25 l-asparagine + 2488 h2o + 26 l-glutamine + 51 l-glutamate(1-) + 42 l-alanine + 33 l-proline + 9 l-methionine + 13 l-histidine + 38 l-serine + 49 glycine + 36 l-threonine + 26 l-cysteine + 22 l-isoleucine + 51 l-leucine + 29 l-lysinium(1+) + 21 l-phenylalanine + 14 l-tryptophan + 21 l-tyrosine + 37 l-valine → 622 amp c10h12n5o7p + 622 diphosphate + 1866 phosphate + 1866 adp c10h12n5o10p2 + prothrombin in the cytosol. Prothrombin Protein Assembly, encoded by F2.
- 27 l-argininium(1+) + 45 l-aspartate(1-) + 2792 atp c10h12n5o13p3 + 34 l-asparagine + 2792 h2o + 17 l-glutamine + 42 l-glutamate(1-) + 61 l-alanine + 32 l-proline + 10 l-methionine + 19 l-histidine + 41 l-serine + 52 glycine + 30 l-threonine + 40 l-cysteine + 15 l-isoleucine + 65 l-leucine + 58 l-lysinium(1+) + 28 l-phenylalanine + 8 l-tryptophan + 26 l-tyrosine + 48 l-valine → 698 amp c10h12n5o7p + 698 diphosphate + 2094 phosphate + 2094 adp c10h12n5o10p2 + apotransferin in the cytosol. T9 Protein Assembly, encoded by Tfrc.
- 34 l-argininium(1+) + 11 l-aspartate(1-) + 1268 atp c10h12n5o13p3 + l-asparagine + 1268 h2o + 32 l-glutamine + 40 l-glutamate(1-) + 39 l-alanine + 8 l-proline + 8 l-methionine + 2 l-histidine + 14 l-serine + 18 glycine + 12 l-threonine + 2 l-cysteine + 2 l-isoleucine + 41 l-leucine + 13 l-lysinium(1+) + 4 l-phenylalanine + 8 l-tryptophan + 4 l-tyrosine + 24 l-valine → 317 amp c10h12n5o7p + 317 diphosphate + 951 phosphate + 951 adp c10h12n5o10p2 + apoe in the cytosol. Apo-E Protein Assembly, encoded by Apoe.
- 12 l-argininium(1+) + 26 l-aspartate(1-) + 1400 atp c10h12n5o13p3 + 12 l-asparagine + 1400 h2o + 14 l-glutamine + 15 l-glutamate(1-) + 22 l-alanine + 15 l-proline + 8 l-methionine + 9 l-histidine + 31 l-serine + 18 glycine + 25 l-threonine + 6 l-cysteine + 12 l-isoleucine + 39 l-leucine + 18 l-lysinium(1+) + 20 l-phenylalanine + 7 l-tryptophan + 13 l-tyrosine + 28 l-valine → 350 amp c10h12n5o7p + 350 diphosphate + 1050 phosphate + 1050 adp c10h12n5o10p2 + primed glycogenin (glycogenin-8[1,4-glc]) in the cytosol. Glycogenin Protein Assembly, encoded by Gyg1.
- 0.0024 1-alkyl 2-acylglycerol 3-phosphocholine + 0.005 chsterol c + 0.19 Diacylglycerol + 0.0014 lysophosphatidylethanolamine + 0.0016 1-phosphatidyl-1d-myo-inositol(1-) + 0.0092 phosphatidylcholine + 0.0034 phosphatidylethanolamine + 0.0002 phosphatidylserine + 0.0004 sphingomyelin betaine + 0.34 cholesterol ester + 0.44 triacylglycerol-ld-pool + 0.0006 lysophosphatidylcholine + 0.005 r total 2 position + 0.0008 1-alkenyl 2-acylglycerol 3-phosphoethanolamine plasmalogen → lipid-droplet in the cytosol. Lipid droplet formation, encoded by Plin3 or Fitm1 or Plin2 or Plin4 or Plin1 or Bscl2 or Cidea or Fitm2.
- lipid-droplet → 0.0024 1-alkyl 2-acylglycerol 3-phosphocholine + 0.005 chsterol c + 0.19 Diacylglycerol + 0.0014 lysophosphatidylethanolamine + 0.0016 1-phosphatidyl-1d-myo-inositol(1-) + 0.0092 phosphatidylcholine + 0.0034 phosphatidylethanolamine + 0.0002 phosphatidylserine + 0.0004 sphingomyelin betaine + 0.34 cholesterol ester + 0.44 triacylglycerol-ld-pool + 0.0006 lysophosphatidylcholine + 0.005 r total 2 position + 0.0008 1-alkenyl 2-acylglycerol 3-phosphoethanolamine plasmalogen in the cytosol. Lipid droplet degradation, encoded by Prkaca or Prkacb or Fabp4 or Ppp1ca or Ppp1cc or Ppp1cb.

Genes: Bmp1, Apoa1, Plin3, Fitm1, Plin2, Plin4, Plin1, Bscl2, Cidea, Fitm2, Prkaca, Prkacb, Fabp4, Ppp1ca, Ppp1cc, Ppp1cb, Alb, LOC100764848, Serpina1, Apob, Ndufab1, Apoc1, Apoc2, Apoc3, Fga, Plg, F2, Tfrc, Apoe, Gyg1